One subsystem of Path2Models BMID000000140335, a genome-scale metabolic model of Prochlorococcus marinus (strain SARG / CCMP1375 / SS120): 12 reactions and 12 genes.
The model assigns no subsystems; reactions are grouped by the KEGG pathway of their KEGG reaction, so a group may be only a fragment of its pathway. Arrows are two-way because the pipeline did not curate directions.

1. 1-(5-phospho-D-ribosyl)-ATP:diphosphate phospho-alpha-D-ribosyl-transferase, EC 2.4.2.17
   ATP + 5-phosphoribosyl diphosphate <=> diphosphate(3-) + 1-(5-phospho-D-ribosyl)-ATP  (intracellular)
   Genes: Pro0562 or Pro0936

2. Phosphoribosyl-ATP pyrophosphohydrolase, EC 3.6.1.31
   H(+) + diphosphate(3-) + 1-(5-phosphoribosyl)-5'-AMP <=> 1-(5-phospho-D-ribosyl)-ATP + H2O  (intracellular)
   Genes: Pro0582

3. 5-Amino-2-oxopentanoate:2-oxoglutarate aminotransferase, EC 2.6.1.9
   3-(imidazol-4-yl)-2-oxopropyl phosphate(2-) + L-glutamate <=> L-histidinol phosphate(1-) + 2-oxoglutarate  (intracellular)
   Genes: Pro0211

4. D-erythro-1-(Imidazol-4-yl)glycerol 3-phosphate hydro-lyase, EC 4.2.1.19
   3-(imidazol-4-yl)-2-oxopropyl phosphate(2-) + H2O <=> D-erythro-1-(imidazol-4-yl)glycerol 3-phosphate(2-)  (intracellular)
   Genes: Pro0313

5. R04558, EC 2.4.2.-, 4.1.3.-
   H(+) + D-erythro-1-(imidazol-4-yl)glycerol 3-phosphate(2-) + 5-amino-1-(5-phospho-D-ribosyl)imidazole-4-carboxamide(2-) + L-glutamate <=> 5-[(5-phospho-1-deoxy-D-ribulos-1-ylimino)methylamino]-1-(5-phospho-D-ribosyl)imidazole-4-carboxamide + L-glutamine zwitterion  (intracellular)
   Genes: Pro0426 or Pro1140

6. N-(5'-Phospho-D-ribosylformimino)-5-amino-1- (5''-phospho-D-ribosyl)-4-imidazolecarboxamide ketol-isomerase, EC 5.3.1.16
   1-(5-phospho-D-ribosyl)-5-[(5-phospho-D-ribosylamino)methylideneamino]imidazole-4-carboxamide(4-) <=> 5-[(5-phospho-1-deoxy-D-ribulos-1-ylimino)methylamino]-1-(5-phospho-D-ribosyl)imidazole-4-carboxamide  (intracellular)
   Genes: Pro0872

7. 1-(5-phospho-D-ribosyl)-AMP 1,6-hydrolase, EC 3.5.4.19
   1-(5-phospho-D-ribosyl)-5-[(5-phospho-D-ribosylamino)methylideneamino]imidazole-4-carboxamide(4-) <=> 1-(5-phosphoribosyl)-5'-AMP + H2O  (intracellular)
   Genes: Pro0582

8. N-Formyl-L-aspartate amidohydrolase, EC 3.5.1.15, 3.5.1.8
   H2O + N-formyl-L-aspartate(2-) <=> formate + L-aspartate(1-)  (intracellular)
   Genes: Pro0251

9. S-adenosyl-L-methionine:L-histidine N-methyltransferase, EC 2.1.1.-
   H(+) + S-adenosyl-L-homocysteine + N(pros)-methyl-L-histidine <=> L-histidine zwitterion + S-adenosyl-L-methionine  (intracellular)
   Genes: Pro0965

10. L-histidinal:NAD+ oxidoreductase, EC 1.1.1.23
   H2O + L-histidinal + NAD(+) <=> 2 H(+) + NADH(2-) + L-histidine zwitterion  (intracellular)
   Genes: Pro1643

11. Imidazole acetaldehyde:NAD+ oxidoreductase, EC 1.2.1.3
   2 H(+) + NADH(2-) + imidazole-4-acetate <=> imidazole-4-acetaldehyde + H2O + NAD(+)  (intracellular)
   Genes: Pro0374

12. L-Histidinol:NAD+ oxidoreductase, EC 1.1.1.23
   H(+) + NADH(2-) + L-histidinal <=> L-histidinol(1+) + NAD(+)  (intracellular)
   Genes: Pro1643

Subsystem: Histidine metabolism